Lysosome - Burkholderia cenocepacia J2315
KEGG pathway bcj04142
Organism: Burkholderia cenocepacia J2315 (Prokaryotes > Bacteria > Betaproteobacteria > Burkholderia)
Projected from a reference pathway through KEGG orthologs, so not all of it need apply to this organism.
Class: Cellular Processes > Transport and catabolism

Lysosomes are membrane-delimited organelles in animal cells serving as the cell's main digestive compartment to which all sorts of macromolecules are delivered for degradation. They contain more than 40 hydrolases in an acidic environment (pH of about 5). After synthesis in the ER, lysosomal enzymes are decorated with mannose-6-phosphate residues, which are recognized by mannose-6-phosphate receptors in the trans-Golgi network. They are packaged into clathrin-coated vesicles and are transported to late endosomes. Substances for digestion are acquired by the lysosomes via a series of processes including endocytosis, phagocytosis, and autophagy.

Genes
  BCAM0570: putative exported protein [K13444; EC 1.8.3.7]
  BCAL0782: putative chitobiase [K12373; EC 3.2.1.52]
  BCAM1343: putative exported glycosyl hydrolase [K01192; EC 3.2.1.25]
